28449.59 (emmamglass/Bacterial_Pathogens_GENRE_Database): Pyrimidine metabolism
Organism: Neisseria subflava
48 reactions and 64 genes.
The model file names no subsystems; reactions are grouped by the subsystem or pathway that their identifiers have in BiGG, VMH, KEGG or MetaCyc, so a group may be only a fragment of its pathway.
The model names genes by KEGG entries, such as nsf:FAH66_08815. These are probably homologs, not this organism's own genes.

reaction | equation | compartment | EC | gene rule | PMID
UTP:RNA uridylyltransferase | PPi → UTP | cytosol | 2.7.7.48, 2.7.7.52, 2.7.7.6 | nsf:FAH66_08815 or nsf:FAH66_08655 or ncz:NCTC10294_01653 or coo:CCU_27490 or nfv:FAH67_01620 | -
CTP aminohydrolase | H2O + CTP + H+ ⇌ NH3 + UTP | cytosol | 3.5.4.13 | nfv:FAH67_05920 | -
CTP synthase | H2O + ATP + L-Glutamine + UTP → ADP + Phosphate + L-Glutamate + CTP + 2 H+ | cytosol | 6.3.4.2 | hhm:BN341_18130 or nsf:FAH66_02040 | -
ATP:CDP phosphotransferase | ATP + CDP ⇌ ADP + CTP | cytosol | 2.7.4.6 | nsf:FAH66_04890 | -
Utp:Ammonia Ligase (Adp-Forming) | ATP + NH3 + UTP → ADP + Phosphate + CTP + 2 H+ | cytosol | 6.3.4.2 | hhm:BN341_18130 or nsf:FAH66_02040 | -
ATP:UDP phosphotransferase | ATP + UDP ⇌ ADP + UTP | cytosol | 2.7.4.6 | nsf:FAH66_04890 | -
Ctp:Rna Cytidylyltransferase (Dna-Directed) | PPi → CTP | cytosol | 2.7.7.48, 2.7.7.6 | nsf:FAH66_08815 or nsf:FAH66_08655 or ncz:NCTC10294_01653 or coo:CCU_27490 or nfv:FAH67_01620 | -
Deoxycytidine Triphosphate:Dna Deoxynucleotidyltransferase (Dna-Directed) | PPi → dCTP | cytosol | 2.7.7.7 | lkl:DKL58_06625 or nfv:FAH67_02295 or dau:Daud_0562 or mesp:C1M53_11155 or nsf:FAH66_01145 or cts:Ctha_0031 or ajn:BVL33_12605 or wvi:Weevi_0757 or nfv:FAH67_00010 or nsf:FAH66_01335 or ncz:NCTC10294_00127 or sula:BFU36_03245 or mhos:CXR34_08290 or nmj:NM96_10175 or nfv:FAH67_03285 or nfv:FAH67_05850 or nsf:FAH66_04680 | -
Dctp Deaminase | H2O + H+ + dCTP ⇌ dUTP + NH3 | cytosol | 3.5.4.13 | nfv:FAH67_05920 | -
Dutp Pyrophosphatase | H2O + dUTP → PPi + 2 H+ + dUMP | cytosol | 3.6.1.19, 3.6.1.23 | gct:GC56T3_0826 or nfv:FAH67_03685 or nfv:FAH67_04720 | -
5'-Nucleotidase (Dump) | dUMP + H2O → Deoxyuridine + Phosphate | cytosol | 3.1.3.5 | bana:BARAN1_0251 or vig:BKP57_13970 or mdv:C5Q96_06450 or nsf:FAH66_03585 or tco:Theco_3574 or yre:HEC60_21095 | -
ATP:dUMP phosphotransferase | ATP + H+ + dUMP ⇌ ADP + dUDP | cytosol | 2.7.4.4, 2.7.4.9 | nsf:FAH66_05630 | -
2'-Deoxyuridine 5'-diphosphate:oxidized-thioredoxin | UDP + trdrd ⇌ dUDP + trdox + H2O | cytosol | 1.17.4.1 | nel:NELON_03950 or nfv:FAH67_03825 | -
Dudp Phosphotransferase | ATP + dUDP ⇌ ADP + dUTP | cytosol | 2.7.4.6 | nsf:FAH66_04890 | -
2'-Deoxycytidine diphosphate:oxidized-thioredoxin 2'-oxidoreductase | CDP + trdrd ⇌ dCDP + H2O + trdox | cytosol | 1.17.4.1 | nel:NELON_03950 or nfv:FAH67_03825 | -
Cytidylate Kinase | ATP + H+ + dCMP ⇌ ADP + dCDP | cytosol | 2.7.4.14, 2.7.4.25 | nfv:FAH67_04775 | -
Dcdp Phosphotransferase | ATP + dCDP ⇌ ADP + dCTP | cytosol | 2.7.4.6 | nsf:FAH66_04890 | -
Thioredoxin Reductase (Nadph) | NADPH + H+ + trdox ⇌ NADP + trdrd | cytosol | 1.6.4.5, 1.8.1.9 | nfv:FAH67_02555 or chy:CHY_0560 or hdl:HALDL1_09755 or sali:L593_11230 | -
5,10-Methylenetetrahydrofolate:dUMP C-methyltransferase | 5-10-Methylenetetrahydrofolate + dUMP → dTMP + Dihydrofolate | cytosol | 2.1.1.45 | nsf:FAH66_01845 | -
5'-nucleotidase (dTMP) | dTMP + H2O → Thymidine + Phosphate | cytosol | 3.1.3.35, 3.1.3.5 | bana:BARAN1_0251 or vig:BKP57_13970 or mdv:C5Q96_06450 or nsf:FAH66_03585 or tco:Theco_3574 or yre:HEC60_21095 | -
Thymidylate Kinase | ATP + H+ + dTMP ⇌ dTDP + ADP | cytosol | 2.7.4.12, 2.7.4.13, 2.7.4.9 | nsf:FAH66_05630 | -
Dtdp Phosphotransferase | ATP + dTDP ⇌ ADP + TTP | cytosol | 2.7.4.6 | nsf:FAH66_04890 | -
Deoxythymidine Triphosphate:Dna Deoxynucleotidyltransferase (Dna-Directed) | PPi → TTP | cytosol | 2.7.7.7 | lkl:DKL58_06625 or nfv:FAH67_02295 or dau:Daud_0562 or mesp:C1M53_11155 or nsf:FAH66_01145 or cts:Ctha_0031 or ajn:BVL33_12605 or wvi:Weevi_0757 or nfv:FAH67_00010 or nsf:FAH66_01335 or ncz:NCTC10294_00127 or sula:BFU36_03245 or mhos:CXR34_08290 or nmj:NM96_10175 or nfv:FAH67_03285 or nfv:FAH67_05850 or nsf:FAH66_04680 | -
Polyribonucleotide:Phosphate Uridylyltransferase | Phosphate → UDP | cytosol | 2.7.7.8 | caqa:MICH65_0286 or ncz:NCTC10294_00398 | -
Polyribonucleotide:Phosphate Cytidylyltransferase | Phosphate → CDP | cytosol | 2.7.7.8 | caqa:MICH65_0286 or ncz:NCTC10294_00398 | -
Cytidylate Kinase | ATP + CMP + H+ ⇌ ADP + CDP | cytosol | 2.7.4.14, 2.7.4.25 | nfv:FAH67_04775 | -
CARBPSYN-RXN | H2O + 2 ATP + L-Glutamine + H2CO3 → Carbamoylphosphate + 2 ADP + Phosphate + L-Glutamate + 2 H+ | cytosol | 6.3.5.5 | ncz:NCTC10294_01314 or nsf:FAH66_10510 or nmj:NM96_08635 or haxi:HAALTHF_04080n | -
ASPCARBTRANS-RXN | L-Aspartate + Carbamoylphosphate → Phosphate + H+ + N-Carbamoyl-L-aspartate | cytosol | 2.1.3.2 | nfv:FAH67_09760 or nsf:FAH66_09000 | -
Dihydroorotase | N-Carbamoyl-L-aspartate + H+ ⇌ S-Dihydroorotate + H2O | cytosol | 3.5.2.3 | nfv:FAH67_01850 | -
(S)-Dihydroorotate:Nad+ Oxidoreductase | NAD + S-Dihydroorotate ⇌ Orotate + NADH + H+ | cytosol | 1.3.1.14, 1.3.3.2 | barb:AOA66_1659 or ocy:OSSY52_21570 | -
OPRT | PPi + H+ + Orotidylic acid ⇌ PRPP + Orotate | cytosol | 2.4.2.10 | nfv:FAH67_10490 | -
UMP diphosphorylase | Uracil + PRPP → UMP + PPi + H+ | cytosol | 2.4.2.9 | nsi:A6J88_07105 | -
Rxnqt-4150 | H2O + UMP → Uridine + Phosphate | cytosol | 3.1.3.5 | bana:BARAN1_0251 or vig:BKP57_13970 or mdv:C5Q96_06450 or nsf:FAH66_03585 or tco:Theco_3574 or yre:HEC60_21095 | -
Ump Kinase | ATP + H+ + UMP ⇌ ADP + UDP | cytosol | 2.7.4.14, 2.7.4.22, 2.7.4.4 | nsf:FAH66_08335 or nfv:FAH67_04775 | -
(S)-dihydroorotate:quinone oxidoreductase | Chinone + S-Dihydroorotate ⇌ Quinol + Orotate | cytosol | 1.3.5.2 | nsf:FAH66_09780 | -
Dihydroorotate Dehydrogenase (Ambiguous) | O2 + S-Dihydroorotate → H2O2 + Orotate | cytosol | 1.3.3.1, 1.3.98.1 | nfv:FAH67_03720 | -
5'-Nucleotidase (Dcmp) | dCMP + H2O → Deoxycytidine + Phosphate | cytosol | 3.1.3.-, 3.1.3.5 | bana:BARAN1_0251 or vig:BKP57_13970 or mdv:C5Q96_06450 or nsf:FAH66_03585 or tco:Theco_3574 or yre:HEC60_21095 | -
Cytidine-5'-Monophosphate Phosphohydrolase | H2O + CMP → Cytidine + Phosphate | cytosol | 3.1.3.5, 3.1.3.91 | bana:BARAN1_0251 or vig:BKP57_13970 or mdv:C5Q96_06450 or nsf:FAH66_03585 or tco:Theco_3574 or yre:HEC60_21095 | -
ODCase | Orotidylic acid + H+ → CO2 + UMP | cytosol | 4.1.1.23 | nfv:FAH67_02420 | -
2',3'-Cyclic UMP 3'-nucleotidohydrolase | 2',3'-Cyclic UMP + H2O ⇌ 3'-UMP + H+ | cytosol | 3.1.4.16 | vig:BKP57_13970 | -
3'-nucleotidase (3'-UMP) | H2O + 3'-UMP → Phosphate + Uridine | cytosol | 3.1.3.6 | vig:BKP57_13970 | -
2',3'-Cyclic CMP 3'-nucleotidohydrolase | 2',3'-Cyclic CMP + H2O ⇌ 3'-CMP + H+ | cytosol | 3.1.4.16 | vig:BKP57_13970 | -
3'-nucleotidase (3'-cMP) | H2O + 3'-CMP → Phosphate + Cytidine | cytosol | 3.1.3.6 | vig:BKP57_13970 | -
3-Hydroxypropionate:Nadp+ Oxidoreductase | Hydracrylic acid + NADP ⇌ 3-Oxopropanoate + NADPH + H+ | cytosol | 1.1.1.-, 1.1.1.298 | nsf:FAH66_02445 | -
Cytidine-5'-Monophosphate Phosphoribohydrolase | H2O + CMP ⇌ Cytosine + alpha-D-Ribose 5-phosphate | cytosol | 3.2.2.10 | vbr:A6E01_09820 | -
Cytosine aminohydrolase | H2O + H+ + Cytosine → NH3 + Uracil | cytosol | 3.5.4.1 | nma:NMA1129 | -
5-Methylcytosine aminohydrolase | 5-Methylcytosine + H2O + H+ ⇌ Thymine + NH3 | cytosol | 3.5.4.1 | nma:NMA1129 | -
Atp:2'-Deoxy-5-Hydroxymethylcytidine-5'-Diphosphate Phosphotransferase | 2'-Deoxy-5-hydroxymethylcytidine-5'-diphosphate + ATP ⇌ 2'-Deoxy-5-hydroxymethylcytidine-5'-triphosphate + ADP | cytosol | 2.7.4.6 | nsf:FAH66_04890 | -